One subsystem of ecModel_batch (SysBioChalmers/EnzymeConstrained_humanModels), a genome-scale metabolic model of Homo sapiens: 9 reactions and 8 genes.

1. (No1)
   FAD [cytosol] + H2O [cytosol] + 4.2735e-07 prot_P22413 [extracellular] -> AMP [cytosol] + FMN [cytosol] + 2 H+ [cytosol]
   Genes: ENPP1

2. (arm)
   FMN + H2O -> pmet_HMR_6507  (cytosol)
   Genes: ACP1 or PXYLP1 or ACP6 or ACP7

3. (No1)
   1.0767e-06 prot_P24666 [extracellular] + pmet_HMR_6507 [cytosol] -> Pi [cytosol] + riboflavin [cytosol]
   Genes: ACP1

4. (No1)
   ATP [cytosol] + riboflavin [cytosol] + 0.0027778 prot_Q969G6 [extracellular] -> ADP [cytosol] + FMN [cytosol] + H+ [cytosol]
   Genes: RFK

5. (No1)
   ATP [cytosol] + FMN [cytosol] + H+ [cytosol] + 3.7534e-05 prot_Q8NFF5 [extracellular] -> FAD [cytosol] + PPi [cytosol]
   Genes: FLAD1

6. (No2)
   0.00033793 prot_Q8TE99 [extracellular] + pmet_HMR_6507 [cytosol] -> Pi [cytosol] + riboflavin [cytosol]
   Genes: PXYLP1

7. (No3)
   1.1574e-06 prot_Q9NPH0 [extracellular] + pmet_HMR_6507 [cytosol] -> Pi [cytosol] + riboflavin [cytosol]
   Genes: ACP6

8. (No4)
   1.1574e-06 prot_Q6ZNF0 [extracellular] + pmet_HMR_6507 [cytosol] -> Pi [cytosol] + riboflavin [cytosol]
   Genes: ACP7

9. (No1)
   FAD [cytosol] + H+ [cytosol] + NADPH [cytosol] + 0.00092593 prot_P30043 [extracellular] -> FADH2 [cytosol] + NADP+ [cytosol]
   Genes: BLVRB

Subsystem: Riboflavin metabolism